Valine, leucine and isoleucine degradation in Lentilactobacillus parafarraginis DSM 18390 = JCM 14109
Subsystem of Lactobacillus parafarraginis DSM 18390 = JCM 14109 (Tjmoutinho/Lactobacillus), a genome-scale metabolic model of Lentilactobacillus parafarraginis DSM 18390 = JCM 14109. It holds 5 reactions and 4 genes.
The model file names no subsystems; reactions are grouped by the subsystem or pathway that their identifiers have in BiGG, VMH, KEGG or MetaCyc, so a group may be only a fragment of its pathway.

reaction | equation | compartment | EC | gene rule | PMID
rxn02933_c: (2S,3S)-3-hydroxy-2-methylbutanoyl-CoA:NAD+ oxidoreductase | NAD + 2-methyl-3-hydroxy-butyryl-CoA ⇌ NADH + H+ + 2-Methylacetoacetyl-CoA | cytosol | 1.1.1.178, 1.1.1.35 | 1423786_._4_._peg_._970 or 1423786_._4_._peg_._970 | -
rxn00676_c: acetyl-CoA:propanoyl-CoA 2-C-acetyltransferase | Acetyl-CoA + Propionyl-CoA ⇌ CoA + 2-Methylacetoacetyl-CoA | cytosol | 2.3.1.16, 2.3.1.9 | 1423786_._4_._peg_._307 | -
rxn01575_c: L-Isoleucine:2-oxoglutarate aminotransferase | 2-Oxoglutarate + L-Isoleucine ⇌ L-Glutamate + 3MOP | cytosol | 2.6.1.42 | 1423786_._4_._peg_._677 or 1423786_._4_._peg_._678 | -
rxn00903_c: L-Valine:2-oxoglutarate aminotransferase | 2-Oxoglutarate + L-Valine ⇌ L-Glutamate + 3-Methyl-2-oxobutanoate | cytosol | 2.6.1.42, 2.6.1.6 | 1423786_._4_._peg_._677 or 1423786_._4_._peg_._678 | -
rxn00806_c: L-Leucine:2-oxoglutarate aminotransferase | 2-Oxoglutarate + L-Leucine ⇌ L-Glutamate + 4MOP | cytosol | 2.6.1.42, 2.6.1.6, 2.6.1.67 | 1423786_._4_._peg_._677 or 1423786_._4_._peg_._678 | -